fuc101 (y1zh2/the-GEM-of-Kosakonia): Glycerolipid metabolism
Organism: an organism or community that the file does not name
3 reactions and 5 genes.
The model file names no subsystems; reactions are grouped by the subsystem or pathway that their identifiers have in BiGG, VMH, KEGG or MetaCyc, so a group may be only a fragment of its pathway.

1. Alcohol dehydrogenase  glycerol  NADP, EC 1.1.1.2, 1.1.1.21, 1.1.1.372, 1.1.1.72
   D-Glyceraldehyde + H+ + NADPH -> Glycerol + NADP+  (cytosol)
   Genes: orf00054 or orf02909 or orf03308

2. Dihydroxyacetone kinase, EC 2.7.1.29
   ATP + Dihydroxyacetone -> ADP + Dihydroxyacetone phosphate + H+  (cytosol)
   Genes: orf03798

3. D-Glyceraldehyde dehydrogenase, EC 1.2.1.3
   D-Glyceraldehyde + H2O + NAD+ -> (R)-Glycerate + 2 H+ + NADH  (cytosol)
   Genes: orf01953